Citrate cycle (TCA cycle) in Rhodopseudomonas palustris BisA53
Subsystem of KBase model GCF_000014825.1, a genome-scale metabolic model of Rhodopseudomonas palustris BisA53. It holds 11 reactions and 12 genes.
The model file names no subsystems; reactions are grouped by the subsystem or pathway that their identifiers have in BiGG, VMH, KEGG or MetaCyc, so a group may be only a fragment of its pathway.

1. (S)-malate:NAD+ oxidoreductase, EC 1.1.1.299, 1.1.1.37
   NAD + L-Malate <=> NADH + Oxaloacetate + H+  (cytosol)
   Genes: RPE_RS01505
   KEGG R00342

2. acetyl-CoA:oxaloacetate C-acetyltransferase (thioester-hydrolysing), EC 2.3.3.1, 2.3.3.16, 2.3.3.3
   H2O + Acetyl-CoA + Oxaloacetate => CoA + H+ + Citrate  (cytosol)
   Genes: RPE_RS12875
   KEGG R00351

3. citrate hydro-lyase (cis-aconitate-forming), EC 4.2.1.3, 4.2.1.4
   Citrate <=> H2O + cis-Aconitate  (cytosol)
   Genes: RPE_RS01555
   KEGG R01325

4. isocitrate hydro-lyase (cis-aconitate-forming), EC 4.2.1.3
   Isocitrate <=> H2O + cis-Aconitate  (cytosol)
   Genes: RPE_RS01555
   KEGG R01900

5. Succinate:CoA ligase (ADP-forming), EC 6.2.1.5
   ATP + CoA + Succinate <=> ADP + Phosphate + Succinyl-CoA  (cytosol)
   Genes: RPE_RS16045 and RPE_RS01495 and RPE_RS16050 and RPE_RS01500
   KEGG R00405

6. succinyl-CoA:enzyme N6-(dihydrolipoyl)lysine S-succinyltransferase, EC 2.3.1.61
   Succinyl-CoA + Dihydrolipoamide <=> CoA + S-Succinyldihydrolipoamide  (cytosol)
   Genes: RPE_RS01485
   KEGG R02570

7. 3-Carboxy-1-hydroxypropyl-ThPP:lipoamde, EC 1.2.4.2
   Lipoamide + 3-Carboxy-1-hydroxypropyl-ThPP <=> TPP + S-Succinyldihydrolipoamide  (cytosol)
   Genes: RPE_RS01490
   KEGG R03316

8. 2-Oxoglutarate:Thiamin diphosphate 2-oxidoreductase(decarboxylating, EC 1.2.4.2
   2-Oxoglutarate + TPP + H+ => CO2 + 3-Carboxy-1-hydroxypropyl-ThPP  (cytosol)
   Genes: RPE_RS01490
   KEGG R00621

9. (S)-malate hydro-lyase (fumarate-forming), EC 4.2.1.2
   L-Malate <=> H2O + Fumarate  (cytosol)
   Genes: RPE_RS07895 or RPE_RS10750
   KEGG R01082

10. Isocitrate:NADP+ oxidoreductase (decarboxylating), EC 1.1.1.42
   NADP + Isocitrate <=> NADPH + H+ + Oxalosuccinate  (cytosol)
   Genes: RPE_RS08060
   KEGG R01899

11. oxalosuccinate carboxy-lyase (2-oxoglutarate-forming), EC 1.1.1.42, 4.1.1.-
   H+ + Oxalosuccinate => CO2 + 2-Oxoglutarate  (cytosol)
   Genes: RPE_RS08060
   KEGG R00268

Genes: RPE_RS08060, RPE_RS01490, RPE_RS01485, RPE_RS01505, RPE_RS16045, RPE_RS01495, RPE_RS16050, RPE_RS01500, RPE_RS07895, RPE_RS10750, RPE_RS01555, RPE_RS12875